superpathway of glyoxylate cycle and fatty acid degradation in an organism or community that the file does not name
Subsystem of output_orthofinder_from_HS (PaulineGHG/aucomana), a genome-scale metabolic model of an organism or community that the file does not name. It holds 4 reactions and 10 genes.

1. fumarate hydratase
   (S)-malate ⇌ H2O + fumarate  (cytosol)
   Genes: (LF82_0777) or (LF82_0778) or (LF82_0776)

2. fumarate reductase, iron-sulfur protein
   an electron-transfer quinone + succinate ⇌ an electron-transfer quinol + fumarate  (cytosol)
   Genes: (LF82_0732) or (LF82_2098) or (LF82_0733)

3. malate dehydrogenase (oxaloacetate-decarboxylating)
   (S)-malate + NAD+ ⇌ oxaloacetate + NADH + H+  (cytosol)
   Genes: (LF82_1284) or (LF82_2638) or (LF82_1254)

4. phosphoenolpyruvate carboxykinase (ATP)
   oxaloacetate + ATP → ADP + CO2 + phosphoenolpyruvate  (cytosol)
   Genes: LF82_1601